iCTH669 (jonathanrsr/ChE-411-Project): Citric Acid Cycle
Organism: an organism or community that the file does not name
5 reactions and 7 genes.
The model file names no subsystems; reactions are grouped by the subsystem or pathway that their identifiers have in BiGG, VMH, KEGG or MetaCyc, so a group may be only a fragment of its pathway.

- Isocitrate_c + NADP_c -> 2 Oxoglutarate c + CO2_c + NADPH_c in the cytosol. Isocitrate dehydrogenase (NADP) (EC 1.1.1.42), encoded by GenBank_isocitrate_dehydrogenase,_NADP__dependent_Clo1313_1944.
- Acetyl CoA c + H2O_c + Oxaloacetate_c -> Citrate_c + CoA_c + H plus c in the cytosol. Citrate synthase (EC 2.3.3.1, 2.3.3.3), encoded by GenBank_Citrate_synthase_Clo1313_0578 or GenBank_pyruvate_carboxyltransferase_Clo1313_0708.
- Citrate_c <-> Isocitrate_c in the cytosol. Aconitate hydratase (EC 4.2.1.3), encoded by GenBank_aconitate_hydratase_Clo1313_0709.
- H plus c + NADH_c + Oxaloacetate_c <-> L Malate c + NAD_c in the cytosol. Malate dehydrogenase (EC 1.1.1.37), encoded by GenBank_malic_protein_NAD__binding_protein_Clo1313_1879.
- L Malate c <-> Fumarate_c + H2O_c in the cytosol. Fumarase (EC 4.2.1.2), encoded by GenBank_hydro__lyase,_Fe__S_type,_tartrate/fumarate_subfamily,_alpha_subunit_Clo1313_0640 or GenBank_hydro__lyase,_Fe__S_type,_tartrate/fumarate_subfamily,_beta_subunit_Clo1313_0641.